Biotin metabolism - Bifidobacterium breve NCFB 2258
KEGG pathway bbrn00780
Organism: Bifidobacterium breve NCFB 2258 (Prokaryotes > Bacteria > Actinomycetota > Bifidobacterium)
The steps and any description are KEGG's general ones. This genome's genes are matched to them by orthology.
Class: Metabolism > Metabolism of cofactors and vitamins

Biotin (vitamin H or vitamin B7) is the essential cofactor of biotin-dependent carboxylases, such as pyruvate carboxylase and acetyl-CoA carboxylase. Mammals cannot synthesize biotin, while in bacteria, fungi, and plants it is synthesized from pimelate thioester through different pathways. In E. coli and many organisms, pimelate thioester is derived from malonyl-ACP. The pathway starts with the methylation to malonyl-ACP methyl ester, followed by the fatty acid chain elongation cycle to form pimeloyl-ACP methyl ester, which is then demethylated to form pimeloyl-ACP. Pimeloyl-ACP is converted to biotin through the final four steps in the biotin bicyclic ring assembly, which are conserved among biotin-producing organisms. In B. subtilis, biotin is derived from pimeloyl-ACP formed by oxidative cleavage of long-chain acyl-ACPs. Some bacteria synthesize biotin from pimeloyl-CoA derived from pimelate. Biotin is covalently attached to biotin-dependent carboxylase by biotin protein ligase, also known as holocarboxylase synthase in mammals, to form an active holocarboxylase. After degradation of the biotinylated carboxylase into biocytin, it is further degraded by biotinidase to release free biotin, which is recycled in holocarboxylase synthesis. Biotin is catabolized by beta-oxidation of the valeric acid side chain or oxidation of sulfur in the heterocyclic ring.

Reactions:
3-Ketoglutaryl-[acp] methyl ester => 3-Hydroxyglutaryl-[acp] methyl ester. 3-Ketoglutaryl-[acp] methyl ester + NADPH + H+ <=> 3-Hydroxyglutaryl-[acp] methyl ester + NADP+ (R10116, EC 1.1.1.100). Catalysed by 3-oxoacyl-[acyl-carrier protein] reductase: B2258_0117.
3-Ketopimeloyl-[acp] methyl ester => 3-Hydroxypimeloyl-[acp] methyl ester. 3-Ketopimeloyl-[acp] methyl ester + NADPH + H+ <=> 3-Hydroxypimeloyl-[acp] methyl ester + NADP+ (R10120, EC 1.1.1.100). Catalysed by 3-oxoacyl-[acyl-carrier protein] reductase: B2258_0117.
Biotin => Biotinyl-5'-AMP. ATP + Biotin <=> Diphosphate + Biotinyl-5'-AMP (R01074, EC 6.3.4.15). Catalysed by BirA family transcriptional regulator, biotin operon repressor / biotin---[acetyl-CoA-carboxylase] ligase: B2258_1743.
Biotinyl-5'-AMP => Holo-[carboxylase]. Biotinyl-5'-AMP + Apo-[carboxylase] <=> AMP + Holo-[carboxylase] (R05145, EC 6.3.4.15). Catalysed by BirA family transcriptional regulator, biotin operon repressor / biotin---[acetyl-CoA-carboxylase] ligase: B2258_1743.
